One subsystem of AGORA2 Enterococcus faecalis OG1RF ATCC 47077, a genome-scale metabolic model of Enterococcus faecalis OG1RF ATCC 47077, version 2.01: 178 reactions and 192 genes (part 2 of 2).

83. Glycyl-L-phenylalanine transport via ABC system
   ATP [cytosol] + Glycylphenylalanine [extracellular space] + H2O [cytosol] -> ADP [cytosol] + Glycylphenylalanine [cytosol] + H+ [cytosol] + phosphate [cytosol]
   Genes: (474186.10.peg.628 or 474186.10.peg.2343) or (474186.10.peg.2284 or 474186.10.peg.1474 or 474186.10.peg.55 or 474186.10.peg.624 or 474186.10.peg.530 or 474186.10.peg.2059 or 474186.10.peg.2323 or 474186.10.peg.1206 or 474186.10.peg.2339 or 474186.10.peg.824) or (474186.10.peg.629 or 474186.10.peg.2342) or (474186.10.peg.627 or 474186.10.peg.2340)

84. Glycyl-L-proline transport via ABC system
   ATP [cytosol] + Glycylproline [extracellular space] + H2O [cytosol] -> ADP [cytosol] + Glycylproline [cytosol] + H+ [cytosol] + phosphate [cytosol]
   Genes: (474186.10.peg.628 or 474186.10.peg.2343) or (474186.10.peg.2284 or 474186.10.peg.1474 or 474186.10.peg.55 or 474186.10.peg.624 or 474186.10.peg.530 or 474186.10.peg.2059 or 474186.10.peg.2323 or 474186.10.peg.1206 or 474186.10.peg.2339 or 474186.10.peg.824) or (474186.10.peg.629 or 474186.10.peg.2342) or (474186.10.peg.627 or 474186.10.peg.2340)

85. Glycyl-L-tyrosine transport via ABC system
   ATP [cytosol] + Glycyl-L-tyrosine [extracellular space] + H2O [cytosol] -> ADP [cytosol] + Glycyl-L-tyrosine [cytosol] + H+ [cytosol] + phosphate [cytosol]
   Genes: (474186.10.peg.628 or 474186.10.peg.2343) or (474186.10.peg.2284 or 474186.10.peg.1474 or 474186.10.peg.55 or 474186.10.peg.624 or 474186.10.peg.530 or 474186.10.peg.2059 or 474186.10.peg.2323 or 474186.10.peg.1206 or 474186.10.peg.2339 or 474186.10.peg.824) or (474186.10.peg.629 or 474186.10.peg.2342) or (474186.10.peg.627 or 474186.10.peg.2340)

86. Glycine Reversible Transport via Proton Symport
   Glycine [extracellular space] + H+ [extracellular space] <-> Glycine [cytosol] + H+ [cytosol]
   Genes: 474186.5.853_7.peg

87. guanine transport in via proton symport
   Guanine [extracellular space] + H+ [extracellular space] -> Guanine [cytosol] + H+ [cytosol]

88. H2O Transport via Diffusion
   H2O [extracellular space] <-> H2O [cytosol]

89. Mercury (Hg+2) ABC transporter
   ATP [cytosol] + H2O [cytosol] + Hg2+ [cytosol] -> ADP [cytosol] + H+ [cytosol] + Hg2+ [extracellular space] + phosphate [cytosol]
   Genes: 474186.10.peg.1969 or 474186.10.peg.593 or 474186.10.peg.2266 or 474186.10.peg.1166 or 474186.10.peg.486

90. L-histidine reversible transport via proton symport
   H+ [extracellular space] + L-histidine [extracellular space] <-> H+ [cytosol] + L-histidine [cytosol]

91. Hydroxymethylpyrimidine transport via ABC
   4-Amino-5-hydroxymethyl-2-methylpyrimidine [extracellular space] + ATP [cytosol] + H2O [cytosol] -> 4-Amino-5-hydroxymethyl-2-methylpyrimidine [cytosol] + ADP [cytosol] + H+ [cytosol] + phosphate [cytosol]
   Genes: 474186.5.2077_29.peg or 474186.5.2078_26.peg

92. Hypoxanthine Transport
   Hypoxanthine [extracellular space] <-> Hypoxanthine [cytosol]
   Genes: 474186.10.peg.762 or 474186.10.peg.2210

93. L-isoleucine reversible transport via proton symport
   H+ [extracellular space] + L-isoleucine [extracellular space] <-> H+ [cytosol] + L-isoleucine [cytosol]
   Genes: 474186.10.peg.184

94. Lactulose transport via proton symport
   H+ [extracellular space] + Lactulose [extracellular space] <-> H+ [cytosol] + Lactulose [cytosol]

95. lactose transport via ABC system (import)
   ATP [cytosol] + H2O [cytosol] + Lactose [extracellular space] -> ADP [cytosol] + H+ [cytosol] + Lactose [cytosol] + phosphate [cytosol]

96. L-leucine reversible transport via proton symport
   H+ [extracellular space] + L-leucine [extracellular space] <-> H+ [cytosol] + L-leucine [cytosol]
   Genes: 474186.10.peg.184

97. L-lysine reversible transport via proton symport
   H+ [extracellular space] + L-lysine [extracellular space] <-> H+ [cytosol] + L-lysine [cytosol]
   Genes: 474186.5.187_25.peg or 474186.5.188_27.peg

98. maltohexaose transport via ABC system
   ATP [cytosol] + H2O [cytosol] + Maltohexaose [extracellular space] -> ADP [cytosol] + H+ [cytosol] + Maltohexaose [cytosol] + phosphate [cytosol]
   Genes: 474186.10.peg.1113 or (474186.10.peg.1112 or 474186.10.peg.1743) or 474186.10.peg.1111

99. Maltotriose transport via ABC system, EC 3.6.3
   ATP [cytosol] + H2O [cytosol] + maltotriose [extracellular space] -> ADP [cytosol] + H+ [cytosol] + maltotriose [cytosol] + phosphate [cytosol]
   Genes: (474186.10.peg.1112 or 474186.10.peg.1743) and 474186.10.peg.1113 and 474186.10.peg.1111

100. maltose transport via ABC system, EC 3.6.3.19
   ATP [cytosol] + H2O [cytosol] + Maltose [extracellular space] -> ADP [cytosol] + H+ [cytosol] + Maltose [cytosol] + phosphate [cytosol]
   Genes: ((474186.10.peg.1112 or 474186.10.peg.1743) and 474186.10.peg.1113 and 474186.10.peg.1111) or 474186.10.peg.654 or (474186.10.peg.1732 and 474186.10.peg.1731 and 474186.10.peg.1733)

101. maltose transport via PEP:Pyr PTS
   Maltose [extracellular space] + Phosphoenolpyruvate [cytosol] -> Maltose 6-phosphate [cytosol] + Pyruvate [cytosol]
   Genes: 474186.10.peg.439 and 474186.10.peg.440 and (474186.10.peg.25 or 474186.10.peg.673) and (474186.10.peg.25 or 474186.10.peg.673)

102. mannose transport via ABC transporter
   ATP [cytosol] + H2O [cytosol] + D-Mannose [extracellular space] -> ADP [cytosol] + H+ [cytosol] + D-Mannose [cytosol] + phosphate [cytosol]

103. D-mannose transport via PEP:Pyr PTS
   D-Mannose [extracellular space] + Phosphoenolpyruvate [cytosol] -> D-Mannose 6-phosphate [cytosol] + Pyruvate [cytosol]
   Genes: (474186.10.peg.2231 or 474186.10.peg.2448 or 474186.10.peg.20 or 474186.10.peg.1483 or 474186.10.peg.2285 or 474186.10.peg.1585 or 474186.10.peg.336 or 474186.10.peg.539) or (474186.10.peg.439 and (474186.10.peg.337 or 474186.10.peg.17 or 474186.10.peg.1485 or 474186.10.peg.1587 or 474186.10.peg.2233 or 474186.10.peg.537 or 474186.10.peg.18 or 474186.10.peg.2372) and 474186.10.peg.440 and (474186.10.peg.1586 or 474186.10.peg.19 or 474186.10.peg.2232 or 474186.10.peg.2447) and (474186.10.peg.18 or 474186.10.peg.2233 or 474186.10.peg.2372 or 474186.10.peg.1588))

104. L-methionyl-L-alanine transport via ABC system
   ATP [cytosol] + H2O [cytosol] + L-methionyl-L-alanine [extracellular space] -> ADP [cytosol] + H+ [cytosol] + L-methionyl-L-alanine [cytosol] + phosphate [cytosol]
   Genes: (474186.10.peg.628 or 474186.10.peg.2343) or (474186.10.peg.2284 or 474186.10.peg.1474 or 474186.10.peg.55 or 474186.10.peg.624 or 474186.10.peg.530 or 474186.10.peg.2059 or 474186.10.peg.2323 or 474186.10.peg.1206 or 474186.10.peg.2339 or 474186.10.peg.824) or (474186.10.peg.629 or 474186.10.peg.2342) or (474186.10.peg.627 or 474186.10.peg.2340)

105. D-methionine transport via ABC system
   ATP [cytosol] + H2O [cytosol] + D-Methionine [extracellular space] -> ADP [cytosol] + H+ [cytosol] + D-Methionine [cytosol] + phosphate [cytosol]
   Genes: (474186.10.peg.2433 or 474186.10.peg.1887 or 474186.10.peg.1652) and (474186.10.peg.1888 or 474186.10.peg.1653 or 474186.10.peg.2434)

106. L-methionine S-oxide transport via ABC system
   ATP [cytosol] + H2O [cytosol] + L-Methionine Sulfoxide [extracellular space] -> ADP [cytosol] + H+ [cytosol] + L-Methionine Sulfoxide [cytosol] + phosphate [cytosol]
   Genes: (474186.10.peg.2433 or 474186.10.peg.1887 or 474186.10.peg.1652) and (474186.10.peg.1888 or 474186.10.peg.1653 or 474186.10.peg.2434)

107. L-methionine R-oxide transport via ABC system
   ATP [cytosol] + H2O [cytosol] + L-methionine-R-sulfoxide [extracellular space] -> ADP [cytosol] + H+ [cytosol] + L-methionine-R-sulfoxide [cytosol] + phosphate [cytosol]
   Genes: (474186.10.peg.2433 or 474186.10.peg.1887 or 474186.10.peg.1652) and (474186.10.peg.1888 or 474186.10.peg.1653 or 474186.10.peg.2434)

108. L-methionine transport via ABC system
   ATP [cytosol] + H2O [cytosol] + L-methionine [extracellular space] -> ADP [cytosol] + H+ [cytosol] + L-methionine [cytosol] + phosphate [cytosol]
   Genes: 474186.5.1635_25.peg or 474186.5.1644_28.peg or 474186.5.1645_27.peg or 474186.5.1646_26.peg or 474186.5.1867_23.peg or 474186.5.2406_25.peg or 474186.5.2408_23.peg or 474186.5.850_23.peg

109. Menaquinone Secretion/ Uptake (Menaquinone 8)
   Menaquinone 8 [cytosol] <-> Menaquinone 8 [extracellular space]

110. mannitol transport via PEP:Pyr PTS
   D-Mannitol [extracellular space] + Phosphoenolpyruvate [cytosol] -> D-Mannitol 1-phosphate [cytosol] + Pyruvate [cytosol]
   Genes: 474186.10.peg.439 and (474186.10.peg.290 or 474186.10.peg.293) and 474186.10.peg.440 and (474186.10.peg.292 or 474186.10.peg.288) and (474186.10.peg.292 or 474186.10.peg.288)

111. manganese transport via ABC system, EC 3.6.3.35
   ATP [cytosol] + H2O [cytosol] + Mn2+ [extracellular space] -> ADP [cytosol] + H+ [cytosol] + Mn2+ [cytosol] + phosphate [cytosol]
   Genes: 474186.10.peg.1646 and 474186.10.peg.1648 and 474186.10.peg.1647

112. manganese transport in via proton symport
   H+ [extracellular space] + Mn2+ [extracellular space] -> H+ [cytosol] + Mn2+ [cytosol]
   Genes: 474186.10.peg.1539 or 474186.10.peg.821

113. Menaquinone 7 secretion
   Menaquinone 7 [cytosol] -> Menaquinone 7 [extracellular space]

114. Transport of Thf, Extracellular
   5-Methyltetrahydrofolate [cytosol] -> 5-Methyltetrahydrofolate [extracellular space]

115. Nicotinic acid transport in via ABC transporter
   ATP [cytosol] + H2O [cytosol] + Nicotinate [extracellular space] -> ADP [cytosol] + H+ [cytosol] + Nicotinate [cytosol] + phosphate [cytosol]
   Genes: 474186.5.645.peg

116. sodium transport out via proton antiport
   H+ [extracellular space] + Sodium [cytosol] -> H+ [cytosol] + Sodium [extracellular space]
   Genes: (474186.10.peg.1269) or 474186.10.peg.1269

117. Transport of Ammonium ion, EC 3.2.1.18
   Ammonium [extracellular space] <-> Ammonium [cytosol]

118. NMN permease
   NMN [extracellular space] -> NMN [cytosol]
   Genes: 474186.5.463_8.peg

119. O2 Transport (Diffusion)
   O2 [extracellular space] <-> O2 [cytosol]

120. Lead (Pb+2) ABC transporter
   ATP [cytosol] + H2O [cytosol] + Lead [cytosol] -> ADP [cytosol] + H+ [cytosol] + Lead [extracellular space] + phosphate [cytosol]
   Genes: 474186.10.peg.1969 or 474186.10.peg.593 or 474186.10.peg.2266 or 474186.10.peg.1166 or 474186.10.peg.486

121. phosphate transport via ABC system, EC 3.6.3.27
   ATP [cytosol] + H2O [cytosol] + phosphate [extracellular space] -> ADP [cytosol] + H+ [cytosol] + 2 phosphate [cytosol]
   Genes: (474186.10.peg.1440 or 474186.10.peg.1441) and 474186.10.peg.1443 and 474186.10.peg.1442 and (474186.10.peg.1391 or 474186.10.peg.1444)

122. Transport of Orthophosphate, EC 3.2.1.18
   H+ [extracellular space] + phosphate [extracellular space] <-> H+ [cytosol] + phosphate [cytosol]
   Genes: 474186.10.peg.1843

123. Pantothenate sodium symporter
   Sodium [extracellular space] + (R)-Pantothenate [extracellular space] -> Sodium [cytosol] + (R)-Pantothenate [cytosol]

124. Diphosphate export via proton symport
   H+ [cytosol] + Diphosphate [cytosol] -> H+ [extracellular space] + Diphosphate [extracellular space]
   Genes: 474186.10.peg.1843

125. L-proline transport via ABC system
   ATP [cytosol] + H2O [cytosol] + L-proline [extracellular space] -> ADP [cytosol] + H+ [cytosol] + phosphate [cytosol] + L-proline [cytosol]
   Genes: 474186.10.peg.404 or 474186.10.peg.405

126. Putrescine-ABC transport, EC 3.6.3.31
   ATP [cytosol] + H2O [cytosol] + Putrescine [extracellular space] -> ADP [cytosol] + H+ [cytosol] + phosphate [cytosol] + Putrescine [cytosol]
   Genes: (474186.10.peg.974 or 474186.10.peg.1994) and (474186.10.peg.1992 or 474186.10.peg.973) and (474186.10.peg.972 or 474186.10.peg.1993) and (474186.10.peg.1687 or 474186.10.peg.975 or 474186.10.peg.1991)

127. Pyridoxamine transport via ECF transporter
   ATP [cytosol] + H2O [cytosol] + Pyridoxamine [extracellular space] -> ADP [cytosol] + H+ [cytosol] + phosphate [cytosol] + Pyridoxamine [cytosol]

128. Pyridoxine transport via ECF transporter
   ATP [cytosol] + H2O [cytosol] + Pyridoxine [extracellular space] -> ADP [cytosol] + H+ [cytosol] + phosphate [cytosol] + Pyridoxine [cytosol]

129. Pyridoxal transport via ECF transporter
   ATP [cytosol] + H2O [cytosol] + Pyridoxal [extracellular space] -> ADP [cytosol] + H+ [cytosol] + phosphate [cytosol] + Pyridoxal [cytosol]

130. Ubiquinone-8 uptake via ABC transporter
   ATP [cytosol] + H2O [cytosol] + Ubiquinone-8 [extracellular space] -> ADP [cytosol] + H+ [cytosol] + phosphate [cytosol] + Ubiquinone-8 [cytosol]

131. beta-glucuronidase reaction product export R406
   R406 [cytosol] -> R406 [extracellular space]

132. R788 (Fostamatinib) transport in via proton symport
   H+ [extracellular space] + R788 (Fostamatinib) [extracellular space] -> H+ [cytosol] + R788 (Fostamatinib) [cytosol]

133. riboflavin transport in via proton symport
   H+ [extracellular space] + Riboflavin [extracellular space] -> H+ [cytosol] + Riboflavin [cytosol]
   Genes: 474186.10.peg.1236

134. Postulated Transport Reaction
   Riboflavin [extracellular space] <-> Riboflavin [cytosol]
   Genes: 474186.5.1123.peg

135. salicin transport via PEP:Pyr PTS
   Phosphoenolpyruvate [cytosol] + Salicin [extracellular space] -> Pyruvate [cytosol] + Salicin 6-phosphate [cytosol]
   Genes: 474186.10.peg.439 and (474186.10.peg.1947 or 474186.10.peg.210 or 474186.10.peg.1299) and 474186.10.peg.440 and (474186.10.peg.1947 or 474186.10.peg.210 or 474186.10.peg.1299) and (474186.10.peg.1947 or 474186.10.peg.210 or 474186.10.peg.1299)

136. D sorbitol transport via PEPPyr PTS
   Phosphoenolpyruvate [cytosol] + D-glucitol [extracellular space] -> Pyruvate [cytosol] + D-Sorbitol 6-phosphate [cytosol]
   Genes: 474186.10.peg.439 and 474186.10.peg.440 and (474186.10.peg.1951 or 474186.10.peg.2520) and 474186.10.peg.2521 and 474186.10.peg.2522

137. L-serine reversible transport via proton symport
   H+ [extracellular space] + L-serine [extracellular space] <-> H+ [cytosol] + L-serine [cytosol]
   Genes: 474186.10.peg.864

138. Siroheme transport via ABC system
   ATP [cytosol] + H2O [cytosol] + Siroheme [extracellular space] -> ADP [cytosol] + H+ [cytosol] + phosphate [cytosol] + Siroheme [cytosol]

139. sulfate transport in via proton symport
   H+ [extracellular space] + sulfate [extracellular space] <-> H+ [cytosol] + sulfate [cytosol]
   Genes: 474186.10.peg.638 or 474186.10.peg.2256

140. spermidine transport via ABC system, EC 3.6.3.31
   ATP [cytosol] + H2O [cytosol] + Spermidine [extracellular space] -> ADP [cytosol] + H+ [cytosol] + phosphate [cytosol] + Spermidine [cytosol]
   Genes: (474186.10.peg.974 or 474186.10.peg.1994) and (474186.10.peg.1992 or 474186.10.peg.973) and (474186.10.peg.972 or 474186.10.peg.1993) and (474186.10.peg.1687 or 474186.10.peg.975 or 474186.10.peg.1991)

141. succinate transport via proton symport
   H+ [extracellular space] + Succinate [extracellular space] <-> H+ [cytosol] + Succinate [cytosol]

142. sucrose transport via PEP:Pyr PTS, EC 2.7.1.69
   Phosphoenolpyruvate [cytosol] + Sucrose [extracellular space] -> Pyruvate [cytosol] + Sucrose 6-phosphate [cytosol]
   Genes: 474186.10.peg.439 and 474186.10.peg.440 and (474186.10.peg.1836 or 474186.10.peg.1293) and (474186.10.peg.1836 or 474186.10.peg.1293)

143. Tetrahydrofolate secretion
   5,6,7,8-Tetrahydrofolate [cytosol] -> 5,6,7,8-Tetrahydrofolate [extracellular space]

144. thiamine transport via ABC system
   ATP [cytosol] + H2O [cytosol] + Thiamin [extracellular space] -> ADP [cytosol] + H+ [cytosol] + phosphate [cytosol] + Thiamin [cytosol]
   Genes: 474186.5.2272.peg

145. Thiamine Transport in via Proton Antiport
   H+ [cytosol] + Thiamin [extracellular space] <-> H+ [extracellular space] + Thiamin [cytosol]
   Genes: 474186.10.peg.2495

146. L-threonine reversible transport via proton symport
   H+ [extracellular space] + L-threonine [extracellular space] <-> H+ [cytosol] + L-threonine [cytosol]

147. Trimethylamine N-oxide transport via proton symport, reversible
   H+ [extracellular space] + Trimethylamine N-oxide [extracellular space] <-> H+ [cytosol] + Trimethylamine N-oxide [cytosol]

148. Trimethylamine transport via proton symport, reversible
   H+ [extracellular space] + trimethylamine [extracellular space] <-> H+ [cytosol] + trimethylamine [cytosol]

149. trehalose transport via PEP:Pyr PTS, EC 2.7.1.69
   Phosphoenolpyruvate [cytosol] + Trehalose [extracellular space] -> Pyruvate [cytosol] + alpha,alpha-Trehalose 6-phosphate [cytosol]
   Genes: 474186.10.peg.439 and (474186.10.peg.1723 or 474186.10.peg.1570) and 474186.10.peg.440 and (474186.10.peg.1723 or 474186.10.peg.1570)

150. L-tryptophan reversible transport via proton symport
   H+ [extracellular space] + L-tryptophan [extracellular space] <-> H+ [cytosol] + L-tryptophan [cytosol]

151. Tyramine transport in via proton symport reversible
   H+ [extracellular space] + Tyramine [extracellular space] <-> H+ [cytosol] + Tyramine [cytosol]

152. L-tyrosine reversible transport via proton symport
   H+ [extracellular space] + L-tyrosine [extracellular space] <-> H+ [cytosol] + L-tyrosine [cytosol]
   Genes: 474186.5.360.peg

153. uracil transport in via proton symport
   H+ [extracellular space] + uracil [extracellular space] -> H+ [cytosol] + uracil [cytosol]
   Genes: 474186.10.peg.1406 or 474186.10.peg.2495

154. L-valine reversible transport via proton symport
   H+ [extracellular space] + L-valine [extracellular space] <-> H+ [cytosol] + L-valine [cytosol]
   Genes: 474186.10.peg.184

155. xanthine transport in via proton symport
   H+ [extracellular space] + Xanthine [extracellular space] -> H+ [cytosol] + Xanthine [cytosol]
   Genes: 474186.5.1747.peg or 474186.5.1809.peg or 474186.5.1902.peg

156. zinc transport via ABC system, EC 3.6.3.5
   ATP [cytosol] + H2O [cytosol] + Zinc [extracellular space] -> ADP [cytosol] + H+ [cytosol] + phosphate [cytosol] + Zinc [cytosol]
   Genes: 474186.10.peg.50 and 474186.10.peg.49 and 474186.10.peg.51

157. Major Facilitator (Mfs) Tcdb:2.A.18.6.3
   L-glutamate [extracellular space] + Sodium [extracellular space] -> L-glutamate [cytosol] + Sodium [cytosol]
   Genes: 474186.10.peg.271

158. Major Facilitator(MFS) TCDB:2.A.1.14.6
   Chloride [extracellular space] <-> Chloride [cytosol]
   Genes: 474186.10.peg.1865

159. 7-Aminoclonazepam transport, reversible, hypothetical reaction
   7-Aminoclonazepam [extracellular space] <-> 7-Aminoclonazepam [cytosol]

160. 7-Amino Nitrozepam transport, reversible, hypothetical reaction
   7-Amino Nitrozepam [extracellular space] <-> 7-Amino Nitrozepam [cytosol]

161. Chloramphenicol transport, reversible, hypothetical reaction
   Chloramphenicol [extracellular space] <-> Chloramphenicol [cytosol]

162. Clonazepam transport, reversible, hypothetical reaction
   Clonazepam [extracellular space] <-> Clonazepam [cytosol]

163. Nitrosochloramphenicol transport, reversible, hypothetical reaction
   Nitrosochloramphenicol [extracellular space] <-> Nitrosochloramphenicol [cytosol]

164. Nitrazepam transport, reversible, hypothetical reaction
   Nitrazepam, Benzalin, Neozepam [extracellular space] <-> Nitrazepam, Benzalin, Neozepam [cytosol]

165. Copper transport via ABC system, EC 3.6.3.4
   ATP [cytosol] + Cu2+ [extracellular space] + H2O [cytosol] -> ADP [cytosol] + Cu2+ [cytosol] + H+ [cytosol] + phosphate [cytosol]
   Genes: 474186.10.peg.1969 or 474186.10.peg.593 or 474186.10.peg.2266 or 474186.10.peg.1166 or 474186.10.peg.486

166. Copper export via ATPase, EC 3.6.3, 3.6.3.4
   ATP [cytosol] + Cu2+ [cytosol] + H2O [cytosol] -> ADP [cytosol] + Cu2+ [extracellular space] + H+ [cytosol] + phosphate [cytosol]
   Genes: 474186.10.peg.1969 or 474186.10.peg.593 or 474186.10.peg.2266 or 474186.10.peg.1166 or 474186.10.peg.486

167. potassium transport via uniport reversible (facilitated diffusion)
   potassium [extracellular space] <-> potassium [cytosol]

168. potassium proton antiporter irreversible
   H+ [extracellular space] + potassium [cytosol] -> H+ [cytosol] + potassium [extracellular space]
   Genes: 474186.10.peg.1909 or 474186.10.peg.234 or 474186.10.peg.2183

169. malate-H+/na1[c]-lactate antiporter
   2 H+ [extracellular space] + L-lactate [cytosol] + L-malate [extracellular space] + Sodium [cytosol] <-> 2 H+ [cytosol] + L-lactate [extracellular space] + L-malate [cytosol] + Sodium [extracellular space]
   Genes: 474186.10.peg.962

170. L-lactate reversible transport reversible
   L-lactate [extracellular space] <-> L-lactate [cytosol]

171. L-lactate reversible transport in via proton symport irreversible
   H+ [extracellular space] + L-lactate [extracellular space] -> H+ [cytosol] + L-lactate [cytosol]

172. Na+ lactate / malate H+ antiporter
   H+ [cytosol] + D-lactate [extracellular space] + L-malate [cytosol] + Sodium [extracellular space] <-> H+ [extracellular space] + D-lactate [cytosol] + L-malate [extracellular space] + Sodium [cytosol]
   Genes: 474186.10.peg.962

173. na1[c]/malate symporter
   L-malate [extracellular space] + Sodium [extracellular space] <-> L-malate [cytosol] + Sodium [cytosol]
   Genes: 474186.10.peg.962

174. L malate transport in via proton symport
   H+ [extracellular space] + L-malate [extracellular space] -> H+ [cytosol] + L-malate [cytosol]

175. magnesium transport via ABC system, EC 3.6.3.2
   ATP [cytosol] + H2O [cytosol] + magnesium [extracellular space] -> ADP [cytosol] + H+ [cytosol] + magnesium [cytosol] + phosphate [cytosol]

176. magnesium transport in/out via permease (no H+)
   magnesium [cytosol] <-> magnesium [extracellular space]
   Genes: 474186.10.peg.708

177. D-ribose transport out via ABC system
   ATP [cytosol] + H2O [cytosol] + D-ribose [cytosol] -> ADP [cytosol] + H+ [cytosol] + phosphate [cytosol] + D-ribose [extracellular space]
   Genes: 474186.10.peg.2215

178. D-ribose transport via ABC system, EC 3.6.3.17
   ATP [cytosol] + H2O [cytosol] + D-ribose [extracellular space] -> ADP [cytosol] + H+ [cytosol] + phosphate [cytosol] + D-ribose [cytosol]
   Genes: 474186.10.peg.2214 or (474186.10.peg.2215)

Subsystem: Transport, extracellular